Cysteine and methionine metabolism in Enterococcus faecalis
Subsystem of 657310.3 (emmamglass/PATHGENN), a genome-scale metabolic model of Enterococcus faecalis. It holds 22 reactions and 31 genes.
The model file names no subsystems; reactions are grouped by the subsystem or pathway that their identifiers have in BiGG, VMH, KEGG or MetaCyc, so a group may be only a fragment of its pathway.
Identifiers like efl:EF62_0483 are KEGG genes, often of other species, which seem to stand in for this genome's matching genes.

reaction | equation | compartment | EC | gene rule | PMID
L-Serine hydro-lyase (deaminating) | L-Serine <-> Dehydroalanine + H2O | cytosol | 4.3.1.17 | efl:EF62_0483 or ene:ENT_18860 or efa:EF0099 or efi:OG1RF_12085 | -
Serine Acetyltransferase | Acetyl-CoA + L-Serine <-> CoA + O-Acetyl-L-serine | cytosol | 2.3.1.30 | efs:EFS1_0045 | -
Cysteine Synthase | H2S + O-Acetyl-L-serine -> Acetate + L-Cysteine | cytosol | 2.5.1.47, 2.5.1.65 | efs:EFS1_0230 or efs:EFS1_1340 | -
L-Cysteine Hydrogen-Sulfide-Lyase (Deaminating; Pyruvate-Forming) | H2O + L-Cysteine -> NH3 + Pyruvate + H+ + H2S | cytosol | 4.1.99.1, 4.4.1.1, 4.4.1.28 | ene:ENT_26640 or efa:EF0290 or efs:EFS1_0026 or tta:Theth_1508 | -
L-Cystine L-Cysteine-Lyase (Deaminating) | L-Cystine + H2O <-> Thiocysteine + NH3 + Pyruvate | cytosol | 4.4.1.1, 4.4.1.8 | ene:ENT_26640 or efa:EF0290 or efs:EFS1_0026 or tta:Theth_1508 | -
O-Acetyl-L-Homoserine:Hydrogen Sulfide S-(3-Amino-3-Carboxypropyl)Transferase | H2S + O-Acetyl-L-homoserine -> Homocysteine + Acetate | cytosol | 2.5.1.49, 4.2.99.10 | tpi:TREPR_0229 or mbry:B1812_01580 | -
5-Methyltetrahydrofolate:L-homocysteine S-methyltransferase | 5-Methyltetrahydrofolate + Homocysteine <-> L-Methionine + Tetrahydrofolate | cytosol | 2.1.1.13 | daa:AKL17_2636 | -
L-Methionine methanethiol-lyase (deaminating) | L-Methionine + H2O -> 2-Oxobutyrate + MTTL + NH3 | cytosol | 4.4.1.11 | cbi:CLJ_B0032 or gai:IMCC3135_27095 | -
Methionine Adenosyltransferase | H2O + ATP + L-Methionine -> Phosphate + PPi + S-Adenosyl-L-methionine + H+ | cytosol | 2.5.1.6 | efa:EF0784 | -
DNA (cytosine-5-)-methyltransferase | DNA cytosine + S-Adenosyl-L-methionine <-> DNA 5-methylcytosine + S-Adenosyl-homocysteine + H+ | cytosol | 2.1.1.37 | mbh:MMB_0688 or hpys:HPSA20_0063 or ank:AnaeK_3948 or blau:DQQ01_14690 or cfc:CFLV_04935 | -
S-Adenosyl-L-homocysteine homocysteinylribohydrolase | H2O + S-Adenosyl-homocysteine <-> S-Ribosylhomocysteine + Adenine | cytosol | 3.2.2.9 | efa:EF2694 | -
5'-methylthioadenosine nucleosidase | H2O + 5-Methylthioadenosine <-> 5-Methylthio-D-ribose + Adenine | cytosol | 3.2.2.16, 3.2.2.9 | efa:EF2694 | -
S-(5-deoxy-D-ribos-5-yl)-L-homocysteine homocysteine-lyase[(4S)-4,5-dihydroxypentan-2,3-dione-forming] | S-Ribosylhomocysteine -> N-(3-Oxododecanoyl)homoserine lactone + Homocysteine | cytosol | 4.4.1.21 | efa:EF1182 | -
5-Methyltetrahydropteroyltriglutamate---Homocysteine S-Methyltransferase | Homocysteine + 5-Methyltetrahydropteroyltri-L-glutamate -> L-Methionine + Tetrahydropteroyltri-L-glutamate | cytosol | 2.1.1.14 | efl:EF62_0728 | -
L-methionine:oxidized-thioredoxin S-oxidoreductase | H2O + L-Methionine + trdox <-> L-Methionine S-oxide + trdrd | cytosol | 1.8.4.13, 1.8.4.14 | efs:EFS1_0890 | -
2-keto-4-methylthiobutyrate transamination | 4-methylthio 2-oxobutyrate + L-Glutamate <-> 2-Oxoglutarate + L-Methionine | cytosol | 2.6.1.5, 2.6.1.57 | mdv:C5Q96_00430 | -
L-Cysteate:2-oxoglutarate aminotransferase | 2-Oxoglutarate + L-Cysteate <-> 3-Sulfopyruvate + L-Glutamate | cytosol | 2.6.1.1 | pfu:PF0522 | -
3-Sulfino-L-Alanine:2-Oxoglutarate Aminotransferase | 2-Oxoglutarate + 3-Sulfinoalanine <-> 3-Sulfinopyruvate + L-Glutamate | cytosol | 2.6.1.1 | pfu:PF0522 | -
CGT | L-Glutamate + Mercaptopyruvate <-> 2-Oxoglutarate + L-Cysteine | cytosol | 2.6.1.1, 2.6.1.3 | pfu:PF0522 | -
Beta-cystathionase | (2R)-2-azaniumyl-4-{[(2R)-2-azaniumyl-2-carboxylatoethyl]sulfanyl}butanoate + H2O -> NH3 + Pyruvate + Homocysteine | cytosol | 4.4.1.8 | ene:ENT_26640 or efa:EF0290 or efs:EFS1_0026 or tta:Theth_1508 | -
3-Mercaptolactate:NAD+ oxidoreductase | 3-Mercaptolactate + NAD <-> Mercaptopyruvate + NADH + H+ | cytosol | 1.1.1.27 | efa:EF0255 or efa:EF0641 | -
3-Sulfino-L-alanine 4-carboxy-lyase | 3-Sulfinoalanine + H+ <-> Sulfur dioxide + L-Alanine | cytosol | 4.1.1.12 | ene:ENT_30620 | -